A KEGG organism pathway
Organism: Microbacterium sp. HA-8 (Prokaryotes > Bacteria > Actinomycetota > Microbacterium)
Projected from a reference pathway through KEGG orthologs, so not all of it need apply to this organism.

Genes
* AB2L57_07605: 23S ribosomal RNA [K01980]
* rrf (AB2L57_07610): (GenBank) 5S ribosomal RNA [K01985]
* rpsA (AB2L57_08705): (GenBank) 30S ribosomal protein S1 [K02945]
* rpsB (AB2L57_10175): (GenBank) 30S ribosomal protein S2 [K02967]
* rpsC (AB2L57_02860): (GenBank) 30S ribosomal protein S3 [K02982]
* rpsD (AB2L57_11845): (GenBank) 30S ribosomal protein S4 [K02986]
* rpsE (AB2L57_02910): (GenBank) 30S ribosomal protein S5 [K02988]
* rpsF (AB2L57_17650): (GenBank) 30S ribosomal protein S6 [K02990]
* rpsG (AB2L57_02805): (GenBank) 30S ribosomal protein S7 [K02992]
* rpsH (AB2L57_02895): (GenBank) 30S ribosomal protein S8 [K02994]
* rpsI (AB2L57_04490): (GenBank) 30S ribosomal protein S9 [K02996]
* rpsJ (AB2L57_02825): (GenBank) 30S ribosomal protein S10 [K02946]
* rpsK (AB2L57_02960): (GenBank) 30S ribosomal protein S11 [K02948]
* rpsL (AB2L57_02800): (GenBank) 30S ribosomal protein S12 [K02950]
* rpsM (AB2L57_02955): (GenBank) 30S ribosomal protein S13 [K02952]
* rpsN (AB2L57_16975): (GenBank) 30S ribosomal protein S14 [K02954]
* rpsO (AB2L57_12505): (GenBank) 30S ribosomal protein S15 [K02956]
* rpsP (AB2L57_10050): (GenBank) 30S ribosomal protein S16 [K02959]
* rpsQ (AB2L57_02875): (GenBank) 30S ribosomal protein S17 [K02961]
* rpsR (AB2L57_17640): (GenBank) 30S ribosomal protein S18 [K02963]
* rpsS (AB2L57_02850): (GenBank) 30S ribosomal protein S19 [K02965]
* rpsT (AB2L57_10945): (GenBank) 30S ribosomal protein S20 [K02968]
* rplA (AB2L57_14470): (GenBank) 50S ribosomal protein L1 [K02863]
* rplB (AB2L57_02845): (GenBank) 50S ribosomal protein L2 [K02886]
* rplC (AB2L57_02830): (GenBank) 50S ribosomal protein L3 [K02906]
* rplD (AB2L57_02835): (GenBank) 50S ribosomal protein L4 [K02926]
* rplE (AB2L57_02890): (GenBank) 50S ribosomal protein L5 [K02931]
* rplF (AB2L57_02900): (GenBank) 50S ribosomal protein L6 [K02933]
* rplI (AB2L57_17635): (GenBank) 50S ribosomal protein L9 [K02939]
* rplJ (AB2L57_14420): (GenBank) 50S ribosomal protein L10 [K02864]
* rplK (AB2L57_14475): (GenBank) 50S ribosomal protein L11 [K02867]
* rplL (AB2L57_14415): (GenBank) 50S ribosomal protein L7/L12 [K02935]
* rplM (AB2L57_04485): (GenBank) 50S ribosomal protein L13 [K02871]
* rplN (AB2L57_02880): (GenBank) 50S ribosomal protein L14 [K02874]
* rplO (AB2L57_02920): (GenBank) 50S ribosomal protein L15 [K02876]
* rplP (AB2L57_02865): (GenBank) 50S ribosomal protein L16 [K02878]
* rplQ (AB2L57_02970): (GenBank) 50S ribosomal protein L17 [K02879]
* rplR (AB2L57_02905): (GenBank) 50S ribosomal protein L18 [K02881]
* rplS (AB2L57_10130): (GenBank) 50S ribosomal protein L19 [K02884]
* rplT (AB2L57_07490): (GenBank) 50S ribosomal protein L20 [K02887]
* rplU (AB2L57_10565): (GenBank) 50S ribosomal protein L21 [K02888]
* rplV (AB2L57_02855): (GenBank) 50S ribosomal protein L22 [K02890]
* rplW (AB2L57_02840): (GenBank) 50S ribosomal protein L23 [K02892]
* rplX (AB2L57_02885): (GenBank) 50S ribosomal protein L24 [K02895]
* AB2L57_06790: 50S ribosomal protein L25/general stress protein Ctc [K02897]
* rpmA (AB2L57_10570): (GenBank) 50S ribosomal protein L27 [K02899]
* rpmB (AB2L57_16985): (GenBank) 50S ribosomal protein L28 [K02902]
* rpmC (AB2L57_02870): (GenBank) 50S ribosomal protein L29 [K02904]
* rpmD (AB2L57_02915): (GenBank) 50S ribosomal protein L30 [K02907]
* AB2L57_08940: type
* rpmF (AB2L57_09975): (GenBank) 50S ribosomal protein L32 [K02911]
* rpmG (AB2L57_16980): (GenBank) 50S ribosomal protein L33 [K02913]
* rpmH (AB2L57_17760): (GenBank) 50S ribosomal protein L34 [K02914]
* rpmI (AB2L57_07485): (GenBank) 50S ribosomal protein L35 [K02916]
* rpmJ (AB2L57_02950): (GenBank) 50S ribosomal protein L36 [K02919]

The pathway described above: Ribosome - Microbacterium sp. HA-8
KEGG pathway mici03010
Class: Genetic Information Processing > Translation
